Cardiolipin Biosynthesis CL(i-14:0/17:0/18:2(9Z,11Z)/22:0) (SMP0690844)

Organism: Rattus norvegicus
Category: Metabolite Pathway / Metabolic
Propagated by homology from SMP0237422

Description:
Cardiolipin (CL) is an important component of the inner mitochondrial membrane where it constitutes about 20% of the total lipid composition. It is essential for the optimal function of numerous enzymes that are involved in mitochondrial energy metabolism (Wikipedia). Cardiolipin biosynthesis occurs mainly in the mitochondria, but there also exists an alternative synthesis route for CDP-diacylglycerol that takes place in the endoplasmic reticulum. This second route may supplement this pathway. All membrane-localized enzymes are coloured dark green in the image. First, dihydroxyacetone phosphate (or glycerone phosphate) from glycolysis is used by the cytosolic enzyme glycerol-3-phosphate dehydrogenase [NAD(+)] to synthesize sn-glycerol 3-phosphate. Second, the mitochondrial outer membrane enzyme glycerol-3-phosphate acyltransferase esterifies an acyl-group to the sn-1 position of sn-glycerol 3-phosphate to form 1-acyl-sn-glycerol 3-phosphate (lysophosphatidic acid or LPA). Third, the enzyme 1-acyl-sn-glycerol-3-phosphate acyltransferase converts LPA into phosphatidic acid (PA or 1,2-diacyl-sn-glycerol 3-phosphate) by esterifying an acyl-group to the sn-2 position of the glycerol backbone. PA is then transferred to the inner mitochondrial membrane to continue cardiolipin synthesis. Fourth, magnesium-dependent phosphatidate cytidylyltransferase catalyzes the conversion of PA into CDP-diacylglycerol. Fifth, CDP-diacylglycerol--glycerol-3-phosphate 3-phosphatidyltransferase synthesizes phosphatidylglycerophosphate (PGP). Sixth, phosphatidylglycerophosphatase and protein-tyrosine phosphatase dephosphorylates PGP to form phosphatidylglycerol (PG). Last, cardiolipin synthase catalyzes the synthesis of cardiolipin by transferring a phosphatidyl group from a second CDP-diacylglycerol to PG. It requires a divalent metal cation cofactor.

References:
PMID 15057822, PMID 22673903, PMID 15489334, PMID 15632090